One subsystem of Lactobacillus rhamnosus strain Lrh30 (Tjmoutinho/Lactobacillus), a genome-scale metabolic model of Lacticaseibacillus rhamnosus: 8 reactions and 11 genes.
The model file names no subsystems; reactions are grouped by the subsystem or pathway that their identifiers have in BiGG, VMH, KEGG or MetaCyc, so a group may be only a fragment of its pathway.

reaction | equation | compartment | EC | gene rule | PMID
(S)-2-Methyl-3-oxopropanoyl-CoA:pyruvate carboxyltransferase | Pyruvate + D-methylmalonyl-CoA <=> Oxaloacetate + Propionyl-CoA | cytosol | 2.1.3.1 | 47715_._156_._peg_._803 | -
Malonyl-CoA:pyruvate carboxytransferase | Pyruvate + Malonyl-CoA <=> Acetyl-CoA + Oxaloacetate | cytosol | 2.1.3.1 | 47715_._156_._peg_._803 | -
propanoyl-CoA:formate C-propanoyltransferase | CoA + 2-Oxobutyrate <=> Formate + Propionyl-CoA | cytosol | 2.3.1.-, 2.3.1.54 | 47715_._156_._peg_._763 | -
propanoyl-CoA:phosphate propanoyltransferase | Phosphate + Propionyl-CoA <=> CoA + Propionyl phosphate | cytosol | 2.3.1.-, 2.3.1.222, 2.3.1.8 | 47715_._156_._peg_._60 | -
ATP:propanoate phosphotransferase | ATP + Propionate <=> ADP + Propionyl phosphate | cytosol | 2.7.2.1, 2.7.2.15 | 47715_._156_._peg_._1222 or 47715_._156_._peg_._946 | -
3-oxopropanoate:NADP+ oxidoreductase (CoA-malonylating) | NADP + CoA + 3-Oxopropanoate <=> NADPH + H+ + Malonyl-CoA | cytosol | 1.2.1.-, 1.2.1.18, 1.2.1.75 | 47715_._156_._peg_._1986 | -
(S)-Methylmalonyl-CoA hydrolase | H2O + D-methylmalonyl-CoA <=> CoA + H+ + Methylmalonate | cytosol | 3.1.2.17 | 47715_._156_._peg_._2877 | -
2-Hydroxybutyrate:NAD+ oxidoreductase | NAD + 2-Hydroxybutyrate <=> NADH + H+ + 2-Oxobutyrate | cytosol | 1.1.1.27 | 47715_._156_._peg_._1471 or 47715_._156_._peg_._1747 or 47715_._156_._peg_._2739 or 47715_._156_._peg_._936 | -

Subsystem: Propanoate metabolism